Histidine metabolism in Salmonella enterica subsp enterica serovar Typhimurium str ST1660 06
Subsystem of AGORA2 Salmonella enterica subsp enterica serovar Typhimurium str ST1660 06, a genome-scale metabolic model of Salmonella enterica subsp enterica serovar Typhimurium str ST1660 06, version 2.01. It holds 19 reactions and 25 genes.

- ATP + 5-Phospho-alpha-D-ribose 1-diphosphate → Diphosphate + 1-(5-Phosphoribosyl)-ATP in the cytosol. ATP phosphoribosyltransferase (EC 2.4.2.17), encoded by 1141101.3.1982_1.peg.
- H2O + 1-(5-Phosphoribosyl)-ATP → H+ + Diphosphate + 1-(5-Phosphoribosyl)-AMP in the cytosol. phosphoribosyl-ATP pyrophosphatase (EC 3.6.1.31), encoded by 1141101.3.1989_5_4.peg.
- H2O + 1-(5-Phosphoribosyl)-AMP → 1-(5-Phosphoribosyl)-5-[(5-phosphoribosylamino)methylideneamino]imidazole-4-carboxamide in the cytosol. phosphoribosyl-AMP cyclohydrolase (EC 3.5.4.19), encoded by 1141101.3.1989_5_4.peg.
- 1-(5-Phosphoribosyl)-5-[(5-phosphoribosylamino)methylideneamino]imidazole-4-carboxamide ⇌ 5-[(5-phospho-1-deoxyribulos-1-ylamino)methylideneamino]-1-(5-phosphoribosyl)imidazole-4-carboxamide in the cytosol. 1-(5-phosphoribosyl)-5-[(5-phosphoribosylamino)methylideneamino)imidazole-4-carboxamide isomerase (EC 5.3.1.16), encoded by 1141101.3.1987_6.peg.
- L-glutamine + 5-[(5-phospho-1-deoxyribulos-1-ylamino)methylideneamino]-1-(5-phosphoribosyl)imidazole-4-carboxamide → 5-Amino-1-(5-Phospho-D-ribosyl)imidazole-4-carboxamide + D-erythro-1-(Imidazol-4-yl)glycerol 3-phosphate + L-glutamate + H+ in the cytosol. Imidazole-glycerol-3-phosphate synthase (EC 2.4.2.-), encoded by 1141101.3.1986_7.peg.
- D-erythro-1-(Imidazol-4-yl)glycerol 3-phosphate → H2O + 3-(Imidazol-4-yl)-2-oxopropyl phosphate in the cytosol. imidazoleglycerol-phosphate dehydratase (EC 4.2.1.19), encoded by 1141101.3.1985_11_8.peg.
- 2-Oxoglutarate + L-Histidinol phosphate ⇌ L-glutamate + 3-(Imidazol-4-yl)-2-oxopropyl phosphate in the cytosol. Histidinol-phosphate aminotransferase (EC 2.6.1.9), encoded by 1141101.3.1984_9.peg.
- H2O + L-Histidinol phosphate → L-Histidinol + phosphate in the cytosol. histidinol-phosphatase (EC 3.1.3.15), encoded by 1141101.3.1985_11_8.peg.
- H2O + L-Histidinol + 2 NAD+ → 3 H+ + L-histidine + 2 NADH in the cytosol. histidinol dehydrogenase (EC 1.1.1.23), encoded by 1141101.3.1983_15.peg.
- L-histidine → Ammonium + Urocanate in the cytosol. Histidase (EC 4.3.1.3), encoded by WP_001095227.1 or AX02_RS07970.
- H2O + Urocanate → 4-Imidazolone-5-propanoate in the cytosol. Urocanase (EC 4.2.1.49), encoded by AX02_RS07965 or WP_001115209.1.
- 4-Imidazolone-5-propanoate + H2O → N-Formimidoyl-L-glutamate + H+ in the cytosol. Imidazolonepropionase (EC 3.5.2.7), encoded by AX02_RS07950 or WP_001249472.1.
- N-Formimidoyl-L-glutamate + H2O + H+ → Formamide + L-glutamate in the cytosol. formimidoylglutamase (EC 3.5.3.8), encoded by AX02_RS07955 or AX02_RS01550.
- H+ + L-histidine → CO2 + Histamine in the cytosol. Histidine Decarboxylase (EC 4.1.1.22, 4.1.1.28), encoded by WP_001005548.1 or AX02_RS01245.
- L-Histidinol + NAD+ ⇌ H+ + L-Histidinal + NADH in the cytosol. L-histidinol:NAD+ oxidoreductase, encoded by (AX02_RS15060 or WP_000009626.1) or (WP_000009626.1 or AX02_RS15060).
- H2O + L-Histidinal + NAD+ → 2 H+ + L-histidine + NADH in the cytosol. L-histidinal:NAD+ oxidoreductase, encoded by (WP_000009626.1 or AX02_RS15060) or (AX02_RS15060 or WP_000009626.1).
- H2O + imidazole-4-acetaldehyde + NAD+ → 2 H+ + imidazol-4-ylacetate + NADH in the cytosol. Imidazole Acetaldeyde Dehydrogenase (EC 1.2.1.3), encoded by WP_000153505.1 or WP_001097680.1 or AX02_RS20755.
- H2O + Indole-3-acetamide → indole-3-acetate + Ammonium in the cytosol. iad[c] amidohydrolase (EC 3.5.1.4), encoded by AX02_RS07130 or AX02_RS05430.
- H2O + N-Formyl-L-aspartate ⇌ L-aspartate + Formate in the cytosol. N-Formyl-L-aspartate amidohydrolase, encoded by AX02_RS10525.

Genes: 1141101.3.1982_1.peg, AX02_RS07955, AX02_RS01550, WP_001095227.1, AX02_RS07970, WP_001005548.1, AX02_RS01245, 1141101.3.1983_15.peg, AX02_RS15060, WP_000009626.1, 1141101.3.1985_11_8.peg, 1141101.3.1984_9.peg, 1141101.3.1986_7.peg, WP_000153505.1, WP_001097680.1, AX02_RS20755, AX02_RS07130, AX02_RS05430, AX02_RS07950, WP_001249472.1, AX02_RS10525, 1141101.3.1989_5_4.peg, 1141101.3.1987_6.peg, AX02_RS07965, WP_001115209.1